Pathway: Microbial metabolism in diverse environments - Chlamydia muridarum Nigg 2 MCR
KEGG pathway cmn01120
Organism: Chlamydia muridarum Nigg 2 MCR (Prokaryotes > Bacteria > Chlamydiota > Chlamydia)
Genes are placed on KEGG's reference pathway by orthology. The organism may not use every step.
Class: Pathway map

Pentose phosphate pathway (Pentose phosphate cycle) (module M00004, complete in this genome)
1. beta-D-Glucose 6-phosphate <=> D-Glucono-1,5-lactone 6-phosphate. beta-D-Glucose 6-phosphate + NADP+ <=> D-Glucono-1,5-lactone 6-phosphate + NADPH + H+ (R02736, EC 1.1.1.363, 1.1.1.49). Catalysed by glucose-6-phosphate 1-dehydrogenase: BB17_02435. Alternatively: beta-D-Glucose 6-phosphate + NAD+ <=> D-Glucono-1,5-lactone 6-phosphate + NADH + H+ (R10907, EC 1.1.1.363). Catalysed by glucose-6-phosphate 1-dehydrogenase: BB17_02435.
2. D-Glucono-1,5-lactone 6-phosphate <=> 6-Phospho-D-gluconate. D-Glucono-1,5-lactone 6-phosphate + H2O <=> 6-Phospho-D-gluconate (R02035, EC 3.1.1.31). Catalysed by 6-phosphogluconolactonase: BB17_02440.
3. 6-Phospho-D-gluconate <=> D-Ribulose 5-phosphate. 6-Phospho-D-gluconate + NADP+ <=> D-Ribulose 5-phosphate + CO2 + NADPH + H+ (R01528, EC 1.1.1.44). Catalysed by 6-phosphogluconate dehydrogenase: BB17_01790. Alternatively: 6-Phospho-D-gluconate + NAD+ <=> D-Ribulose 5-phosphate + CO2 + NADH + H+ (R10221, EC 1.1.1.343). Catalysed by 6-phosphogluconate dehydrogenase: BB17_01790.
4. D-Ribulose 5-phosphate <=> D-Xylulose 5-phosphate (R01529, EC 5.1.3.1). Catalysed by ribulose-phosphate 3-epimerase: BB17_02095.
5. From the product of step 3: D-Ribulose 5-phosphate <=> D-Ribose 5-phosphate. D-Ribose 5-phosphate <=> D-Ribulose 5-phosphate (R01056, EC 5.3.1.6). Catalysed by ribose 5-phosphate isomerase A: BB17_02600.
6. D-Ribose 5-phosphate + D-Xylulose 5-phosphate <=> Sedoheptulose 7-phosphate + D-Glyceraldehyde 3-phosphate. Sedoheptulose 7-phosphate + D-Glyceraldehyde 3-phosphate <=> D-Ribose 5-phosphate + D-Xylulose 5-phosphate (R01641, EC 2.2.1.1). Catalysed by transketolase: BB17_00720.
7. Sedoheptulose 7-phosphate + D-Glyceraldehyde 3-phosphate <=> D-Erythrose 4-phosphate + D-Fructose 6-phosphate (R08575, EC 2.2.1.2). Catalysed by transaldolase: BB17_03135.
8. D-Erythrose 4-phosphate + D-Xylulose 5-phosphate <=> D-Fructose 6-phosphate + D-Glyceraldehyde 3-phosphate. D-Fructose 6-phosphate + D-Glyceraldehyde 3-phosphate <=> D-Erythrose 4-phosphate + D-Xylulose 5-phosphate (R01067, EC 2.2.1.1). Catalysed by transketolase: BB17_00720.
9. D-Fructose 6-phosphate <=> alpha-D-Glucose 6-phosphate. alpha-D-Glucose 6-phosphate <=> D-Fructose 6-phosphate (R13199, EC 5.3.1.9). Catalysed by glucose-6-phosphate isomerase: BB17_03505.
10. alpha-D-Glucose 6-phosphate <=> beta-D-Glucose 6-phosphate (R02739, EC 5.3.1.9). Catalysed by glucose-6-phosphate isomerase: BB17_03505.

Reductive pentose phosphate cycle (Calvin cycle) (module M00165, partly present)
1. CO2 + D-Ribulose 1,5-bisphosphate <=> 3-Phospho-D-glycerate. Reaction R00024. No gene is listed for this step.
2. 3-Phospho-D-glycerate <=> 3-Phospho-D-glyceroyl phosphate. ATP + 3-Phospho-D-glycerate <=> ADP + 3-Phospho-D-glyceroyl phosphate (R01512, EC 2.7.2.3). Catalysed by phosphoglycerate kinase: pgk (BB17_00365).
3. 3-Phospho-D-glyceroyl phosphate <=> D-Glyceraldehyde 3-phosphate. D-Glyceraldehyde 3-phosphate + Orthophosphate + NAD+ <=> 3-Phospho-D-glyceroyl phosphate + NADH + H+ (R01061, EC 1.2.1.12). Catalysed by glyceraldehyde 3-phosphate dehydrogenase (phosphorylating): BB17_04255.
4. D-Glyceraldehyde 3-phosphate <=> Glycerone phosphate (R01015, EC 5.3.1.1). Catalysed by triosephosphate isomerase (TIM): BB17_03235.
5. D-Glyceraldehyde 3-phosphate + Glycerone phosphate <=> D-Fructose 1,6-bisphosphate. D-Fructose 1,6-bisphosphate <=> Glycerone phosphate + D-Glyceraldehyde 3-phosphate (R01068, EC 4.1.2.13). Catalysed by fructose-bisphosphate aldolase, class I: BB17_02615.
6. D-Fructose 1,6-bisphosphate <=> D-Fructose 6-phosphate. Reaction R00762. No gene is listed for this step.
7. D-Fructose 6-phosphate + D-Glyceraldehyde 3-phosphate <=> D-Erythrose 4-phosphate + D-Xylulose 5-phosphate. Reaction R01067 (BB17_00720), as in step 8 of module M00004.
8. D-Erythrose 4-phosphate + Glycerone phosphate <=> Sedoheptulose 1,7-bisphosphate. Sedoheptulose 1,7-bisphosphate <=> Glycerone phosphate + D-Erythrose 4-phosphate (R01829, EC 4.1.2.13). Catalysed by fructose-bisphosphate aldolase, class I: BB17_02615.
9. From the product of step 7: D-Erythrose 4-phosphate + D-Fructose 6-phosphate <=> Sedoheptulose 7-phosphate + D-Glyceraldehyde 3-phosphate. Reaction R08575 (BB17_03135), as in step 7 of module M00004.
10. From the product of step 8: Sedoheptulose 1,7-bisphosphate <=> Sedoheptulose 7-phosphate. Reaction R01845. No gene is listed for this step.
11. Sedoheptulose 7-phosphate + D-Glyceraldehyde 3-phosphate <=> D-Ribose 5-phosphate + D-Xylulose 5-phosphate. Reaction R01641 (BB17_00720), as in step 6 of module M00004.
12. D-Ribose 5-phosphate <=> D-Ribulose 5-phosphate. Reaction R01056 (BB17_02600), as in step 5 of module M00004.
13. From the product of step 11: D-Xylulose 5-phosphate <=> D-Ribulose 5-phosphate. Reaction R01529 (BB17_02095), as in step 4 of module M00004.
14. D-Ribulose 5-phosphate <=> D-Ribulose 1,5-bisphosphate. Reaction R01523. No gene is listed for this step.

Further reactions
Acetyl-CoA <=> Malonyl-CoA. ATP + Acetyl-CoA + HCO3- <=> ADP + Orthophosphate + Malonyl-CoA (R00742, EC 6.4.1.2). Catalysed by acetyl-CoA carboxylase, biotin carboxylase subunit: BB17_02110; acetyl-CoA carboxylase carboxyl transferase subunit alpha: BB17_02880; acetyl-CoA carboxylase carboxyl transferase subunit beta: BB17_03030; acetyl-CoA carboxylase biotin carboxyl carrier protein: BB17_02105.
Succinate <=> Fumarate. Quinone + Succinate <=> Hydroquinone + Fumarate (R02164, EC 1.3.5.1). Catalysed by succinate dehydrogenase flavoprotein subunit: BB17_04725; succinate dehydrogenase iron-sulfur subunit: sdhB (BB17_04720); succinate dehydrogenase cytochrome b subunit: BB17_04730.
Fumarate <=> (S)-Malate. (S)-Malate <=> Fumarate + H2O (R01082, EC 4.2.1.2). Catalysed by fumarate hydratase, class II: BB17_01315.
Oxaloacetate <=> (S)-Malate. (S)-Malate + NAD+ <=> Oxaloacetate + NADH + H+ (R00342, EC 1.1.1.37). Catalysed by malate dehydrogenase: BB17_03495.
Succinate <=> Succinyl-CoA. ATP + Succinate + CoA <=> ADP + Orthophosphate + Succinyl-CoA (R00405, EC 6.2.1.5). Catalysed by succinyl-CoA synthetase alpha subunit: BB17_01120; succinyl-CoA synthetase beta subunit: BB17_01115.
Glycine <=> L-Serine. 5,10-Methylenetetrahydrofolate + Glycine + H2O <=> Tetrahydrofolate + L-Serine (R00945, EC 2.1.2.1). Catalysed by glycine hydroxymethyltransferase: BB17_03815.
2-Phospho-D-glycerate <=> Phosphoenolpyruvate. 2-Phospho-D-glycerate <=> Phosphoenolpyruvate + H2O (R00658, EC 4.2.1.11). Catalysed by enolase 1/2/3: eno (BB17_04695).
10-Formyltetrahydrofolate <=> 5,10-Methenyltetrahydrofolate. 5,10-Methenyltetrahydrofolate + H2O <=> 10-Formyltetrahydrofolate + H+ (R01655, EC 3.5.4.9). Catalysed by methylenetetrahydrofolate dehydrogenase (NADP+) / methenyltetrahydrofolate cyclohydrolase: BB17_01880.
5,10-Methenyltetrahydrofolate <=> 5,10-Methylenetetrahydrofolate. 5,10-Methylenetetrahydrofolate + NADP+ <=> 5,10-Methenyltetrahydrofolate + NADPH (R01220, EC 1.5.1.5). Catalysed by methylenetetrahydrofolate dehydrogenase (NADP+) / methenyltetrahydrofolate cyclohydrolase: BB17_01880.
(2R)-3-Sulfolactate <=> 3-Sulfopyruvate. (2R)-3-Sulfolactate + NAD+ <=> 3-Sulfopyruvate + NADH + H+ (R07136, EC 1.1.1.37). Catalysed by malate dehydrogenase: BB17_03495.
L-Aspartate <=> 4-Phospho-L-aspartate. ATP + L-Aspartate <=> ADP + 4-Phospho-L-aspartate (R00480, EC 2.7.2.4). Catalysed by aspartate kinase: BB17_03420.
4-Phospho-L-aspartate <=> L-Aspartate 4-semialdehyde. L-Aspartate 4-semialdehyde + Orthophosphate + NADP+ <=> 4-Phospho-L-aspartate + NADPH + H+ (R02291, EC 1.2.1.11). Catalysed by aspartate-semialdehyde dehydrogenase: BB17_03425.
D-Fructose 6-phosphate <=> D-Fructose 1,6-bisphosphate. ATP + D-Fructose 6-phosphate <=> ADP + D-Fructose 1,6-bisphosphate (R00756, EC 2.7.1.11). Catalysed by 6-phosphofructokinase 1: BB17_02545.
Sulfite <=> Hydrogen sulfide. Hydrogen sulfide + 3 NADP+ + 3 H2O <=> Sulfite + 3 NADPH + 3 H+ (R00858, EC 1.8.1.2). Catalysed by sulfite reductase (NADPH) flavoprotein alpha-component: BB17_03830.
Pyruvate <=> Phosphoenolpyruvate. ATP + Pyruvate <=> ADP + Phosphoenolpyruvate (R00200, EC 2.7.1.40). Catalysed by pyruvate kinase: BB17_03260.
Pyruvate <=> Acetyl-CoA. Pyruvate + CoA + NAD+ <=> Acetyl-CoA + CO2 + NADH + H+ (R00209, EC 1.2.1.104). Catalysed by pyruvate dehydrogenase E1 component subunit alpha: BB17_02780; pyruvate dehydrogenase E1 component subunit beta: BB17_02785; dihydrolipoyl dehydrogenase: BB17_04540; pyruvate dehydrogenase E2 component (dihydrolipoyllysine-residue acetyltransferase): BB17_02790.
Oxaloacetate <=> Phosphoenolpyruvate. GTP + Oxaloacetate <=> GDP + Phosphoenolpyruvate + CO2 (R00431, EC 4.1.1.32). Catalysed by phosphoenolpyruvate carboxykinase (GTP): BB17_00460.
Oxaloacetate <=> Phosphoenolpyruvate. ITP + Oxaloacetate <=> IDP + Phosphoenolpyruvate + CO2 (R00726, EC 4.1.1.32). Catalysed by phosphoenolpyruvate carboxykinase (GTP): BB17_00460.
2-Oxoglutarate <=> Succinyl-CoA. 2-Oxoglutarate + CoA + NAD+ <=> Succinyl-CoA + CO2 + NADH + H+ (R08549, EC 1.2.1.105). Catalysed by 2-oxoglutarate dehydrogenase E1 component: BB17_01740; dihydrolipoyl dehydrogenase: BB17_04540; 2-oxoglutarate dehydrogenase E2 component (dihydrolipoamide succinyltransferase): BB17_01745, BB17_03625.
L-Glutamate <=> L-Glutamyl-tRNA(Glu). tRNA(Glu) + L-Glutamate + ATP <=> L-Glutamyl-tRNA(Glu) + Diphosphate + AMP (R05578, EC 6.1.1.17). Catalysed by glutamyl-tRNA synthetase: BB17_03890.
L-Glutamyl-tRNA(Glu) <=> (S)-4-Amino-5-oxopentanoate. L-Glutamyl-tRNA(Glu) + NADPH + H+ <=> (S)-4-Amino-5-oxopentanoate + tRNA(Glu) + NADP+ (R04109, EC 1.2.1.70). Catalysed by glutamyl-tRNA reductase: BB17_00175.
(S)-4-Amino-5-oxopentanoate <=> 5-Aminolevulinate. 5-Aminolevulinate <=> (S)-4-Amino-5-oxopentanoate (R02272, EC 5.4.3.8). Catalysed by glutamate-1-semialdehyde 2,1-aminomutase: BB17_02585.
5-Aminolevulinate <=> Porphobilinogen. 2 5-Aminolevulinate <=> Porphobilinogen + 2 H2O (R00036, EC 4.2.1.24). Catalysed by porphobilinogen synthase: BB17_00010.
Porphobilinogen <=> Hydroxymethylbilane. 4 Porphobilinogen + H2O <=> Hydroxymethylbilane + 4 Ammonia (R00084, EC 2.5.1.61). Catalysed by hydroxymethylbilane synthase: BB17_03060.
Hydroxymethylbilane <=> Uroporphyrinogen III. Hydroxymethylbilane <=> Uroporphyrinogen III + H2O (R03165, EC 4.2.1.75). Catalysed by uroporphyrinogen-III synthase: BB17_03820.
D-Fructose 6-phosphate <=> D-Fructose 1,6-bisphosphate. Diphosphate + D-Fructose 6-phosphate <=> Orthophosphate + D-Fructose 1,6-bisphosphate (R00764, EC 2.7.1.90). Catalysed by diphosphate-dependent phosphofructokinase: BB17_02555.
L-Serine <=> 5,10-Methylenetetrahydromethanopterin. L-Serine + 5,6,7,8-Tetrahydromethanopterin <=> 5,10-Methylenetetrahydromethanopterin + Glycine + H2O (R09099, EC 2.1.2.1). Catalysed by glycine hydroxymethyltransferase: BB17_03815.
2-Phospho-D-glycerate <=> 3-Phospho-D-glycerate (R01518, EC 5.4.2.11). Catalysed by 2,3-bisphosphoglycerate-dependent phosphoglycerate mutase: BB17_00525.
alpha-D-Glucose 6-phosphate <=> beta-D-Fructose 6-phosphate (R02740, EC 5.3.1.9). Catalysed by glucose-6-phosphate isomerase: BB17_03505.
4-Hydroxybenzoate <=> Phenol. 4-Hydroxybenzoate <=> Phenol + CO2 (R01238, EC 4.1.1.61). Catalysed by flavin prenyltransferase: BB17_02645; 4-hydroxybenzoate decarboxylase subunit C: BB17_01910.
L-Aspartate 4-semialdehyde <=> (2S,4S)-4-Hydroxy-2,3,4,5-tetrahydrodipicolinate. L-Aspartate 4-semialdehyde + Pyruvate <=> (2S,4S)-4-Hydroxy-2,3,4,5-tetrahydrodipicolinate + H2O (R10147, EC 4.3.3.7). Catalysed by 4-hydroxy-tetrahydrodipicolinate synthase: BB17_03415.
3'-Phosphoadenylyl sulfate <=> Adenylyl sulfate. 3'-Phosphoadenylyl sulfate + H2O <=> Adenylyl sulfate + Orthophosphate (R00508, EC 3.1.3.7). Catalysed by 3'(2'), 5'-bisphosphate nucleotidase: BB17_00850.
D-Fructose 1-phosphate <=> Glycerone phosphate. D-Fructose 1-phosphate <=> Glycerone phosphate + D-Glyceraldehyde (R02568, EC 4.1.2.13). Catalysed by fructose-bisphosphate aldolase, class I: BB17_02615.
LL-2,6-Diaminoheptanedioate <=> meso-2,6-Diaminoheptanedioate (R02735, EC 5.1.1.7). Catalysed by diaminopimelate epimerase: BB17_03805.
2,3,4,5-Tetrahydrodipicolinate <=> (2S,4S)-4-Hydroxy-2,3,4,5-tetrahydrodipicolinate. 2,3,4,5-Tetrahydrodipicolinate + NAD+ + H2O <=> (2S,4S)-4-Hydroxy-2,3,4,5-tetrahydrodipicolinate + NADH + H+ (R04198, EC 1.17.1.8). Catalysed by 4-hydroxy-tetrahydrodipicolinate reductase: BB17_03430.
2,3,4,5-Tetrahydrodipicolinate <=> (2S,4S)-4-Hydroxy-2,3,4,5-tetrahydrodipicolinate. 2,3,4,5-Tetrahydrodipicolinate + NADP+ + H2O <=> (2S,4S)-4-Hydroxy-2,3,4,5-tetrahydrodipicolinate + NADPH + H+ (R04199, EC 1.17.1.8). Catalysed by 4-hydroxy-tetrahydrodipicolinate reductase: BB17_03430.

Modules complete in this genome
Pentose phosphate pathway (Pentose phosphate cycle) (M00004)
Pentose phosphate pathway, oxidative phase, glucose-6P => ribulose-5P (M00006)
Pentose phosphate pathway, non-oxidative phase, fructose-6P => ribose-5P (M00007)
